Subdoligranulum variabile DSM 15176 (cgj-tang/MAMBO_MCMC_run): Pyruvate metabolism
Organism: Subdoligranulum variabile DSM 15176
11 reactions and 32 genes.
The model file names no subsystems; reactions are grouped by the subsystem or pathway that their identifiers have in BiGG, VMH, KEGG or MetaCyc, so a group may be only a fragment of its pathway.

1. aldehyde dehydrogenase (aminoacetaldehyde, nad[c]) (AACGLYDH), EC 1.2.1.3
   Aminoacetaldehyde + Water + Nicotinamide adenine dinucleotide <=> Glycine + 2 proton + Nicotinamide adenine dinucleotide - reduced  (cytosol)
   Genes: 0000000.0.peg.4998 or 0000000.0.peg.885

2. acetate kinase (ACKr), EC 2.7.2.1
   acetate + ATP <=> Acetyl phosphate + ADP  (cytosol)
   Genes: 0000000.0.peg.3964 or 0000000.0.peg.462

3. phosphotransacetylase (PTAr), EC 2.3.1.8
   Acetyl-CoA + hydrogenphosphate <=> Acetyl phosphate + Coenzyme A  (cytosol)
   Genes: 0000000.0.peg.4159 or 0000000.0.peg.986

4. alcohol dehydrogenase (ethanol) (ALCD2x), EC 1.1.1.1
   ethanol + Nicotinamide adenine dinucleotide <=> acetaldehyde + proton + Nicotinamide adenine dinucleotide - reduced  (cytosol)
   Genes: 0000000.0.peg.1909 or 0000000.0.peg.2731 or 0000000.0.peg.3469 or 0000000.0.peg.4966 or 0000000.0.peg.4997 or 0000000.0.peg.884

5. acetaldehyde dehydrogenase (acetylating) (ACALD), EC 1.2.1.10
   acetaldehyde + Coenzyme A + Nicotinamide adenine dinucleotide <=> Acetyl-CoA + proton + Nicotinamide adenine dinucleotide - reduced  (cytosol)
   Genes: 0000000.0.peg.2731 or 0000000.0.peg.3469

6. Acetyl-CoA:carbon-dioxide ligase (ADP-forming) (ACCOACL), EC 6.4.1.2
   Acetyl-CoA + Carboxybiotin-carboxyl-carrier protein => Holocarboxylase (biotin covalent bound to Lys residue of apoC) + Malonyl-CoA  (cytosol)
   Genes: (0000000.0.peg.1220 and 0000000.0.peg.1221) or (0000000.0.peg.4293 and 0000000.0.peg.4294)

7. Pyruvate-flavodoxin oxidoreductase (EC 1.2.7.-) (POR4), EC 1.2.7.1
   Acetyl-CoA + carbon dioxide + Reduced ferredoxin <=> Coenzyme A + Oxidized ferredoxin + proton + pyruvate  (cytosol)
   Genes: 0000000.0.peg.325 or 0000000.0.peg.5768

8. D-lactate dehydrogenase (LDH_D), EC 1.1.1.28
   (R)-lactate + Nicotinamide adenine dinucleotide <=> proton + Nicotinamide adenine dinucleotide - reduced + pyruvate  (cytosol)
   Genes: 0000000.0.peg.1031 or 0000000.0.peg.2510 or 0000000.0.peg.2858 or 0000000.0.peg.3246 or 0000000.0.peg.4204 or 0000000.0.peg.5157

9. pyruvate formate lyase (PFL), EC 2.3.1.54
   Coenzyme A + pyruvate => Acetyl-CoA + Formate  (cytosol)
   Genes: (0000000.0.peg.1576 and 0000000.0.peg.1577) or (0000000.0.peg.4629 and 0000000.0.peg.4630)

10. D-Lactate dehydrogenase irreversible (D_LACD), EC 1.1.2.4, 1.1.2.5
   2 Ferricytochrome c + (R)-lactate => 2 Ferrocytochrome C + 2 proton + pyruvate  (cytosol)
   Genes: 0000000.0.peg.1031 or 0000000.0.peg.2510 or 0000000.0.peg.2858 or 0000000.0.peg.3246 or 0000000.0.peg.4204 or 0000000.0.peg.5157

11. oxaloacetate decarboxylase (OAADC), EC 1.1.1.38, 1.1.1.40, 4.1.1.3
   proton + Oxaloacetate => carbon dioxide + pyruvate  (cytosol)
   Genes: 0000000.0.peg.10 or 0000000.0.peg.1515 or 0000000.0.peg.4568 or 0000000.0.peg.5902

Genes: 0000000.0.peg.4998, 0000000.0.peg.885, 0000000.0.peg.2731, 0000000.0.peg.3469, 0000000.0.peg.1220, 0000000.0.peg.1221, 0000000.0.peg.4293, 0000000.0.peg.4294, 0000000.0.peg.3964, 0000000.0.peg.462, 0000000.0.peg.1909, 0000000.0.peg.4966, 0000000.0.peg.4997, 0000000.0.peg.884, 0000000.0.peg.1031, 0000000.0.peg.2510, 0000000.0.peg.2858, 0000000.0.peg.3246, 0000000.0.peg.4204, 0000000.0.peg.5157, 0000000.0.peg.10, 0000000.0.peg.1515, 0000000.0.peg.4568, 0000000.0.peg.5902, 0000000.0.peg.1576, 0000000.0.peg.1577, 0000000.0.peg.4629, 0000000.0.peg.4630, 0000000.0.peg.325, 0000000.0.peg.5768, 0000000.0.peg.4159, 0000000.0.peg.986